Synechocystis sp. PCC 6803_GCF_001318385.1.seed (wupeng1998/PEAR): genome-scale metabolic model of Synechocystis sp. PCC 6803
File Synechocystis sp. PCC 6803_GCF_001318385.1.seed.xml in the GitHub repository wupeng1998/PEAR.
kbase_compartment_data_c0: {'pH': 7, 'potential': 0, 'compartmentIndex': '0'}
kbase_compartment_data_e0: {'pH': 7, 'potential': 0, 'compartmentIndex': '0'}

The model has 989 reactions, 988 metabolites and 706 genes. Metabolites by compartment: cytosol 951, extracellular 37.
The model file names no subsystems; reactions are grouped by the subsystem or pathway that their identifiers have in BiGG, VMH, KEGG or MetaCyc, so a group may be only a fragment of its pathway.

Subsystems (reactions, genes):
- Reactions with no subsystem: 227, 207
- Purine metabolism: 52, 54
- Porphyrin and chlorophyll metabolism: 51, 43
- Transport: 49, 96
- Exchange and demand reactions: 41, 0
- Pyrimidine metabolism: 34, 24
- Fatty acid biosynthesis: 32, 11
- Glycine, serine and threonine metabolism: 22, 20
- Arginine and proline metabolism: 21, 22
- Lipopolysaccharide biosynthesis: 20, 8
- Phenylalanine, tyrosine and tryptophan biosynthesis: 19, 17
- Folate biosynthesis: 18, 13
- Alanine, aspartate and glutamate metabolism: 17, 21
- Glycolysis / Gluconeogenesis: 15, 19
- Pantothenate and CoA biosynthesis: 15, 7
- Lysine biosynthesis: 14, 9
- Ubiquinone and other terpenoid-quinone biosynthesis: 14, 13
- Nicotinate and nicotinamide metabolism: 13, 16
- Cysteine and methionine metabolism: 12, 11
- Valine, leucine and isoleucine biosynthesis: 12, 9
- Terpenoid backbone biosynthesis: 12, 8
- Histidine metabolism: 11, 13
- Riboflavin metabolism: 11, 5
- Amino sugar and nucleotide sugar metabolism: 11, 10
- Pentose phosphate pathway: 10, 11
- biotin biosynthesis I: 10, 6
- Citrate cycle (TCA cycle): 8, 7
- Methane metabolism: 8, 9
- One carbon pool by folate: 8, 6
- Peptidoglycan biosynthesis: 7, 5
- Fructose and mannose metabolism: 7, 6
- Thiamine metabolism: 7, 5
- Carbon fixation in photosynthetic organisms: 7, 8
- Pyruvate metabolism: 7, 7
- Biotin metabolism: 7, 3
- Glyoxylate and dicarboxylate metabolism: 7, 8
- Streptomycin biosynthesis: 6, 7
- Fatty acid elongation: 6, 1
- Starch and sucrose metabolism: 6, 5
- molybdenum cofactor biosynthesis: 6, 5
- Glutathione metabolism: 5, 10
- Vitamin B6 metabolism: 5, 4
- Nitrogen metabolism: 5, 5
- superpathway of chorismate metabolism: 4, 3
- Phenylalanine metabolism: 4, 6
- Glycerolipid metabolism: 4, 4
- Valine, leucine and isoleucine degradation: 4, 2
- Propanoate metabolism: 4, 4
- cyanophycin metabolism: 4, 2
- Glycerophospholipid metabolism: 3, 2
- D-Glutamine and D-glutamate metabolism: 3, 3
- beta-Alanine metabolism: 3, 3
- ubiquinol-8 biosynthesis (eukaryotic): 3, 0
- Pentose and glucuronate interconversions: 2, 1
- glycerol-3-phosphate to cytochrome bo oxidase electron transfer: 2, 1
- Taurine and hypotaurine metabolism: 2, 2
- Inositol phosphate metabolism: 2, 1
- Aminobenzoate degradation: 2, 3
- Galactose metabolism: 2, 6
- Lipoic acid metabolism: 2, 1
- adenosylcobalamin biosynthesis II (aerobic): 2, 2
- D-Alanine metabolism: 2, 2
- aerobic respiration I (cytochrome c): 2, 6
- Sulfur metabolism: 2, 4
- long-chain fatty acid activation: 2, 1
- Tryptophan metabolism: 2, 1
- bis(guanylyl molybdenum cofactor) biosynthesis: 2, 1
- Lipid A-core biosynthesis (E. coli K-12): 2, 0
- superpathway of fatty acid biosynthesis II (plant): 2, 0
- sulfide oxidation III (persulfide dioxygenase): 2, 0
- (aminomethyl)phosphonate degradation: 1, 1
- Fatty Acid Degradation: 1, 1
- Cyanoamino acid metabolism: 1, 1
- L-lysine biosynthesis I: 1, 1
- 1,3-propanediol biosynthesis (engineered): 1, 1
- superoxide radicals degradation: 1, 1
- Aminoacyl-tRNA biosynthesis: 1, 1
- rubber biosynthesis: 1, 1
- formaldehyde oxidation II (glutathione-dependent): 1, 1
- heterolactic fermentation: 1, 1
- ATP biosynthesis: 1, 10
- Tyrosine metabolism: 1, 1
- Butanoate metabolism: 1, 1
- superpathway of methylglyoxal degradation: 1, 1
- enterobacterial common antigen biosynthesis: 1, 1
- phenylmercury acetate degradation: 1, 1
- Carotenoid biosynthesis: 1, 1
- Styrene degradation: 1, 1
- superpathway of histidine, purine, and pyrimidine biosynthesis: 1, 1
- 9-decynoate biosynthesis: 1, 1
- sedoheptulose bisphosphate bypass: 1, 2
- superpathway of purine nucleotides de novo biosynthesis II: 1, 1
- pentose phosphate pathway (oxidative branch) I: 1, 1
- thiamine diphosphate biosynthesis I (E. coli): 1, 1
- thiazole biosynthesis II (aerobic bacteria): 1, 1
- prenylated FMNH2 biosynthesis: 1, 1
- guanylyl molybdenum cofactor biosynthesis: 1, 1
- pyruvate fermentation to acetate and lactate I: 1, 4
- superpathway of bacteriochlorophyll a biosynthesis: 1, 3
- superpathway of carotenoid biosynthesis in plants: 1, 2
- lipoate biosynthesis and incorporation III (Bacillus): 1, 1
- glycogen degradation I: 1, 2
- Lysine degradation: 1, 0
- L-lysine degradation VII: 1, 0
- superpathway of (Kdo)2-lipid A biosynthesis: 1, 0
- Toluene degradation: 1, 0
- superpathway of phospholipid biosynthesis I (bacteria): 1, 0
- Tropane, piperidine and pyridine alkaloid biosynthesis: 1, 0
- pyridoxal 5'-phosphate biosynthesis II: 1, 0
- adenosylcobalamin biosynthesis I (anaerobic): 1, 0
- biotin biosynthesis II: 1, 0
- fatty acid elongation -- saturated: 1, 0
- superpathway of pentose and pentitol degradation: 1, 0
- sulfur oxidation II (Fe+3-dependent): 1, 0

Biomass reaction GramNegativeBiomass: 0.031 DNA + 0.563 Protein + 0.21 mRNA + 0.00280458 CoA + 0.00280458 ACP + 0.00280458 NAD + 0.00280458 NADP + 0.00280458 K+ + 0.00280458 Mg + 0.00280458 fe3 + 0.00280458 Ca2+ + 0.00280458 Cl- + 0.00280458 Co2+ + 0.00280458 Cu2+ + 0.00280458 FAD + 0.00280458 Fe2+ + 0.00280458 Mn2+ + 0.00280458 Sulfate + 0.00280458 Zn2+ + 0.00280458 Pyridoxal phosphate + 0.00280458 Riboflavin + 0.00280458 S-Adenosyl-L-methionine + 0.00280458 10-Formyltetrahydrofolate + 0.00280458 Tetrahydrofolate + 0.00280458 5-Methyltetrahydrofolate + 0.00280458 GSH + 0.00280458 Heme + 0.00280458 Siroheme + 0.00280458 Spermidine + 0.00280458 Putrescine + 0.00280458 TPP + 0.00280458 Ubiquinone-8 + 0.00280458 2-Demethylmenaquinone 8 + 0.00280458 Menaquinone 8 + 0.00280458 Calomide + 0.00280458 BIOT + 0.00280458 UDP-N-acetylglucosamine + 0.00280458 FMN + 0.0311018 Stearoylcardiolipin (B. subtilis) + 0.0311018 Phosphatidylglycerol dioctadecanoyl + 0.0311018 phosphatidylethanolamine dioctadecanoyl + 0.0250024 core oligosaccharide lipid A + 0.0250024 Bactoprenyl diphosphate + 0.0250024 Peptidoglycan polymer (n subunits) + 40 ATP + 40 H2O => 0.00280458 apo-ACP + 39.9972 Phosphate + 0.00280458 Dimethylbenzimidazole + 0.00280458 Cobinamide + 0.0250024 Peptidoglycan polymer (n-1 subunits) + 40 ADP + 40 H+ + Biomass